AGORA 1.03 Helicobacter cinaedi CCUG 18818: Folate metabolism
Organism: Helicobacter cinaedi CCUG 18818
26 reactions and 12 genes.

1. 4-amino-4-deoxychorismate synthase (ADCS), EC 2.6.1.85
   chorismate + L-glutamine => 4-amino-4-deoxychorismate + L-glutamate(1-)  (cytosol)
   Genes: (537971.5.peg.1006 and 537971.5.peg.1007) or 537971.5.peg.969

2. 4-aminobenzoate synthase (ADCL), EC 4.1.3.38
   4-amino-4-deoxychorismate => 4-Aminobenzoate + H+ + pyruvate  (cytosol)
   Genes: 537971.5.peg.1006

3. dihydropteroate synthase (DHPS)
   2-Amino-4-hydroxy-6-hydroxymethyl-7,8-dihydropteridine + 4-Aminobenzoate => Dihydropteroate + H2O  (cytosol)
   Genes: 537971.5.peg.1976

4. dihydrofolate synthase (DHFS), EC 6.3.2.12, 6.3.2.17
   ATP + Dihydropteroate + L-glutamate(1-) => ADP + 7,8-Dihydrofolate + H+ + phosphate  (cytosol)
   Genes: 537971.5.peg.2168

5. dihydrofolate reductase (DHFOR2)
   7,8-Dihydrofolate + NADP+ <=> Folate + NADPH  (cytosol)
   Genes: 537971.5.peg.1976

6. Dihydrofolate Reductase (DHFR), EC 1.5.1.3
   7,8-Dihydrofolate + H+ + NADPH <=> NADP+ + 5,6,7,8-Tetrahydrofolate  (cytosol)
   Genes: 537971.5.peg.1976

7. Folylpolyglutamate Synthetase (FPGS)
   ATP + 4 L-glutamate(1-) + 5,6,7,8-Tetrahydrofolate => pentaglutamyl folate (THF) + ADP + 3 H2O + H+ + phosphate  (cytosol)
   Genes: 537971.5.peg.2168

8. TetrahydrofolateL-glutamate gamma-ligase (ADP-forming) (FPGS_tm), EC 6.3.2.17
   ATP + L-glutamate(1-) + 5,6,7,8-Tetrahydrofolate => ADP + H+ + phosphate + Tetrahydrofolyl-[Glu](2)  (cytosol)
   Genes: 537971.5.peg.2168

9. dihydropteroate synthase (DHPS2), EC 2.5.1.15
   4-Aminobenzoate + 6-hydroxymethyl-dihydropterin pyrophosphate => Dihydropteroate + Diphosphate  (cytosol)
   Genes: 537971.5.peg.1976

10. dihydropteroate synthase (FOLD3), EC 2.5.1.15
   2-Amino-4-hydroxy-6-hydroxymethyl-7,8-dihydropteridine diphosphate + 4-Aminobenzoate => Dihydropteroate + Diphosphate  (cytosol)
   Genes: 537971.5.peg.1976

11. Folylpolyglutamate Synthetase (10Fthf) (FPGS7)
   10-Formyltetrahydrofolate + ATP + 4 L-glutamate(1-) => 10-formyltetrahydrofolate-[Glu](5) + ADP + 3 H2O + H+ + phosphate  (cytosol)
   Genes: 537971.5.peg.2168

12. alkaline phosphatase (Dihydroneopterin) (AKP1), EC 3.1.3.1
   7,8-dihydroneopterin 3-triphosphate(4-) + 3 H2O => Dihydroneopterin + 2 H+ + 3 phosphate  (cytosol)

13. dihydroneopterin aldolase (DHNPA)
   Dihydroneopterin => 2-Amino-4-hydroxy-6-hydroxymethyl-7,8-dihydropteridine + glycolaldehyde  (cytosol)
   Genes: 537971.5.peg.2061

14. 2-amino-4-hydroxy-6-hydroxymethyldihydropteridine diphosphokinase (HPPK)
   2-Amino-4-hydroxy-6-hydroxymethyl-7,8-dihydropteridine + ATP => 2-Amino-4-hydroxy-6-hydroxymethyl-7,8-dihydropteridine diphosphate + AMP + H+  (cytosol)
   Genes: 537971.5.peg.340

15. dihydroneopterin aldolase (DHNPA2)
   Dihydroneopterin => 6-hydroxymethyl dihydropterin + glycolaldehyde  (cytosol)
   Genes: 537971.5.peg.2061

16. 6-hydroxymethyl-dihydropterin pyrophosphokinase (HPPK2), EC 2.7.6.3
   6-hydroxymethyl dihydropterin + ATP => 6-hydroxymethyl-dihydropterin pyrophosphate + AMP + H+  (cytosol)
   Genes: 537971.5.peg.340

17. 5-Formethyltetrahydrofolate Cyclo-Ligase (FTHFCL), EC 6.3.3.2
   5-formyltetrahydrofolate(2-) + ATP => ADP + 5,10-Methenyltetrahydrofolate + phosphate  (cytosol)
   Genes: 537971.5.peg.1906

18. Methenyltetrahydrofolate Cyclohydrolase (MTHFC), EC 1.5.1.15, 3.5.4.9
   H2O + 5,10-Methenyltetrahydrofolate <=> 10-Formyltetrahydrofolate + H+  (cytosol)
   Genes: 537971.5.peg.1504

19. formyltetrahydrofolate deformylase (FTHFD), EC 3.5.1.10
   10-Formyltetrahydrofolate + H2O => Formate + H+ + 5,6,7,8-Tetrahydrofolate  (cytosol)
   Genes: 537971.5.peg.1674

20. Methylenetetrahydrofolate Dehydrogenase (NADP) (MTHFD), EC 1.5.1.5
   5,10-Methylenetetrahydrofolate + NADP+ <=> 5,10-Methenyltetrahydrofolate + NADPH  (cytosol)
   Genes: 537971.5.peg.1504

21. methylenetetrahydrofolate reductase NADPH2 (METFR)
   5-Methyltetrahydrofolate + NADP+ <=> 2 H+ + 5,10-Methylenetetrahydrofolate + NADPH  (cytosol)
   Genes: 537971.5.peg.783

22. 5-Methyltetrahydrofolate:NAD+ Oxidoreductase / Ec:1.5.1.20 (r0792)
   5-Methyltetrahydrofolate + NAD+ <=> 2 H+ + 5,10-Methylenetetrahydrofolate + NADH  (cytosol)
   Genes: 537971.5.peg.783

23. GTP 7, 8-8, 9-Dihydrolase (r0120), EC 3.5.4.16
   GTP + H2O => Formamidopyrimidine nucleoside triphosphate  (cytosol)
   Genes: 537971.5.peg.1316

24. Formamidopyrimidine Nucleoside Triphosphate 7, 8-8, 9-Dihydrolase (r0775), EC 3.5.4.16
   Formamidopyrimidine nucleoside triphosphate + H2O => 2,5-Diaminopyrimidine nucleoside triphosphate + Formate + H+  (cytosol)
   Genes: 537971.5.peg.1316

25. GTP 7, 8-8, 9-Dihydrolase (r0777), EC 3.5.4.16
   2,5-Diaminopyrimidine nucleoside triphosphate => 2,5-Diamino-6-(5-triphosphoryl-3,4-trihydroxy-2-oxopentyl)- amino-4-oxopyrimidine  (cytosol)
   Genes: 537971.5.peg.1316

26. 2-Amino-4-Hydroxy-6- (Erythro-1, 2, 3-Trihydroxypropyl) Dihydropteridine Triphosphate 7, 8-8, 9-Dihydrolase (r0708), EC 3.5.4.16
   7,8-dihydroneopterin 3-triphosphate(4-) + H2O => 2,5-Diamino-6-(5-triphosphoryl-3,4-trihydroxy-2-oxopentyl)- amino-4-oxopyrimidine  (cytosol)
   Genes: 537971.5.peg.1316

Genes: 537971.5.peg.1006, 537971.5.peg.1007, 537971.5.peg.969, 537971.5.peg.1976, 537971.5.peg.2168, 537971.5.peg.2061, 537971.5.peg.1906, 537971.5.peg.1674, 537971.5.peg.340, 537971.5.peg.783, 537971.5.peg.1504, 537971.5.peg.1316